One subsystem of filtered-Reactions.tbl (DriesClose/Validation-PaRMMoSaHN), a genome-scale metabolic model of an organism or community that the file does not name: 45 reactions and 6 genes.

- H+ + NADH + (2E)-Dodecenoyl-[acp] → NAD + Dodecanoyl-ACP in the cytosol. Dodecanoyl-[acyl-carrier protein]:malonyl-CoA C-acyltransferase(decarboxylating, oxoacyl- and enoyl-reducing) (EC 1.3.1.9), encoded by MAHDIM_03195 or MAHDIM_04390.
- H+ + Dodecanoyl-ACP + Malonyl-acyl-carrierprotein- → CO2 + 3-oxotetradecanoyl-acp + ACP in the cytosol. dodecanoyl-[acyl-carrier-protein]:malonyl-[acyl-carrier-protein] C-acyltransferase (decarboxylating) (EC 2.3.1.180), encoded by MAHDIM_04390 or MAHDIM_04605 or MAHDIM_04625.
- (R)-3-Hydroxybutanoyl-[acyl-carrier protein] → H2O + But-2-enoyl-[acyl-carrier protein] in the cytosol. (3R)-3-Hydroxybutanoyl-[acyl-carrier-protein] hydro-lyase (EC 4.2.1.59, 4.2.1.58, 4.2.1.60, 4.2.1.61), encoded by MAHDIM_03190 or MAHDIM_04635.
- H+ + NADH + But-2-enoyl-[acyl-carrier protein] → NAD + Butyryl-ACP in the cytosol. Butyryl-[acyl-carrier protein]:malonyl-CoA C-acyltransferase(decarboxylating, oxoacyl- and enoyl-reducing) (EC 1.3.1.9), encoded by MAHDIM_03195 or MAHDIM_04390.
- H+ + Butyryl-ACP + Malonyl-acyl-carrierprotein- → CO2 + 3-Oxohexanoyl-[acp] + ACP in the cytosol. butyryl-[acyl-carrier protein]:malonyl-[acyl-carrier-protein] C-acyltransferase (decarboxylating) (EC 2.3.1.180), encoded by MAHDIM_04390 or MAHDIM_04605 or MAHDIM_04625.
- (R)-3-Hydroxyacyl-[acyl-carrier protein] ⇌ H2O + But-2-enoyl-[acyl-carrier protein] in the cytosol. 3-hydroxyacyl-[acyl-carrier-protein] dehydratase (n-C4:0) (EC 4.2.1.59, 4.2.1.58, 4.2.1.60, 4.2.1.61), encoded by MAHDIM_03190 or MAHDIM_04635.
- D-3-Hydroxyhexanoyl-[acp] ⇌ H2O + (2E)-Hexenoyl-[acp] in the cytosol. (3R)-3-Hydroxybutanoyl-[acyl-carrier-protein] hydro-lyase (EC 4.2.1.59, 4.2.1.58, 4.2.1.60, 4.2.1.61), encoded by MAHDIM_03190 or MAHDIM_04390 or MAHDIM_04635.
- H+ + NADH + (2E)-Hexenoyl-[acp] → NAD + Hexanoyl-ACP in the cytosol. Hexanoyl-[acyl-carrier protein]:malonyl-CoA C-acyltransferase(decarboxylating, oxoacyl- and enoyl-reducing) (EC 1.3.1.9), encoded by MAHDIM_03195 or MAHDIM_04390.
- H+ + Hexanoyl-ACP + Malonyl-acyl-carrierprotein- → CO2 + 3-oxooctanoyl-acp + ACP in the cytosol. hexanoyl-[acyl-carrier protein]:malonyl-[acyl-carrier-protein] C-acyltransferase (decarboxylating) (EC 2.3.1.180), encoded by MAHDIM_04390 or MAHDIM_04605 or MAHDIM_04625.
- R-3-hydroxypalmitoyl-acyl-carrierprotein- ⇌ H2O + (2E)-Hexadecenoyl-[acp] in the cytosol. (3R)-3-Hydroxypalmitoyl-[acyl-carrier-protein] hydro-lyase (EC 4.2.1.59, 4.2.1.58, 4.2.1.60, 4.2.1.61), encoded by MAHDIM_03190 or MAHDIM_04390 or MAHDIM_04635.
- H+ + NADH + (2E)-Hexadecenoyl-[acp] → NAD + hexadecanoyl-acp in the cytosol. Hexadecanoyl-[acyl-carrier protein]:malonyl-CoA C-acyltransferase(decarboxylating, oxoacyl- and enoyl-reducing) (EC 1.3.1.9), encoded by MAHDIM_03195 or MAHDIM_04390.
- H+ + NADH + (2E)-Hexadecenoyl-[acp] → NAD + Palmitoyl-ACP in the cytosol. trans hexadecenoyl-[acp] reductase (EC 1.3.1.9), encoded by MAHDIM_03195.
- H+ + Malonyl-acyl-carrierprotein- + Palmitoyl-ACP → CO2 + ACP + 3-Oxooctadecanoyl-[acyl-carrier protein] in the cytosol. 3-oxoacyl-[acyl-carrier-protein] synthase (n-C18:0) (EC 2.3.1.179, 2.3.1.41), encoded by MAHDIM_04625.
- (R)-3-Hydroxydecanoyl-[acyl-carrier protein] ⇌ H2O + (2E)-Decenoyl-[acp] in the cytosol. (3R)-3-Hydroxybutanoyl-[acyl-carrier-protein] hydro-lyase (EC 4.2.1.59, 4.2.1.58, 4.2.1.60, 4.2.1.61), encoded by MAHDIM_03190 or MAHDIM_04390 or MAHDIM_04635.
- H+ + NADH + (2E)-Decenoyl-[acp] → NAD + Decanoyl-ACP in the cytosol. Decanoyl-[acyl-carrier protein]:malonyl-CoA C-acyltransferase(decarboxylating, oxoacyl- and enoyl-reducing) (EC 1.3.1.9), encoded by MAHDIM_03195 or MAHDIM_04390.
- H+ + Decanoyl-ACP + Malonyl-acyl-carrierprotein- → CO2 + 3-oxododecanoyl-acp + ACP in the cytosol. Decanoyl-[acyl-carrier protein]:malonyl-[acyl-carrier-protein] C-acyltransferase (decarboxylating) (EC 2.3.1.180), encoded by MAHDIM_04390 or MAHDIM_04605 or MAHDIM_04625.
- (R)-3-Hydroxyoctanoyl-[acyl-carrier protein] → H2O + (2E)-Octenoyl-[acp] in the cytosol. (3R)-3-Hydroxybutanoyl-[acyl-carrier-protein] hydro-lyase (EC 4.2.1.59, 4.2.1.58, 4.2.1.60, 4.2.1.61), encoded by MAHDIM_03190 or MAHDIM_04390 or MAHDIM_04635.
- H+ + NADH + (2E)-Octenoyl-[acp] → NAD + Octanoyl-ACP in the cytosol. Octanoyl-[acyl-carrier protein]:malonyl-CoA C-acyltransferase(decarboxylating, oxoacyl- and enoyl-reducing) (EC 1.3.1.9), encoded by MAHDIM_03195 or MAHDIM_04390.
- H+ + Octanoyl-ACP + Malonyl-acyl-carrierprotein- → CO2 + 3-oxodecanoyl-acp + ACP in the cytosol. Octanoyl-[acyl-carrier protein]:malonyl-[acyl-carrier-protein] C-acyltransferase (decarboxylating) (EC 2.3.1.180), encoded by MAHDIM_04390 or MAHDIM_04605 or MAHDIM_04625.
- HMA ⇌ H2O + (2E)-Tetradecenoyl-[acp] in the cytosol. (3R)-3-Hydroxypalmitoyl-[acyl-carrier-protein] hydro-lyase (EC 4.2.1.59, 4.2.1.58, 4.2.1.60, 4.2.1.61), encoded by MAHDIM_03190 or MAHDIM_04390 or MAHDIM_04635.
- H+ + NADH + (2E)-Tetradecenoyl-[acp] → NAD + Myristoyl-ACP in the cytosol. Tetradecanoyl-[acyl-carrier protein]:malonyl-CoA C-acyltransferase(decarboxylating, oxoacyl- and enoyl-reducing) (EC 1.3.1.9), encoded by MAHDIM_03195 or MAHDIM_04390.
- H+ + Myristoyl-ACP + Malonyl-acyl-carrierprotein- → CO2 + 3-oxohexadecanoyl-acp + ACP in the cytosol. Tetradecanoyl-[acyl-carrier protein]:malonyl-[acyl-carrier-protein] C-acyltransferase (decarboxylating) (EC 2.3.1.180), encoded by MAHDIM_04390 or MAHDIM_04605 or MAHDIM_04625.
- H+ + NADH + trans-2,3-Dehydroacyl-[acyl-carrier protein] → NAD + Acyl-[acyl-carrier protein] in the cytosol. acyl-[acyl-carrier-protein]:NAD+ oxidoreductase (EC 1.3.1.9), encoded by MAHDIM_03195.
- R-3-hydroxypalmitoyl-acyl-carrierprotein- ⇌ H2O + 2-Hexadecenoyl-[acyl-carrier protein] in the cytosol. (3R)-3-Hydroxypalmitoyl-[acyl-carrier protein] hydro-lyase (EC 4.2.1.59, 4.2.1.58, 4.2.1.60, 4.2.1.61), encoded by MAHDIM_03190 or MAHDIM_04635.
- H+ + NADH + (2E)-Octadecenoyl-[acp] → NAD + Stearoyl-[acyl-carrier protein] in the cytosol. rxn07579 (EC 1.3.1.9), encoded by MAHDIM_03195.
- (R)-3-hydroxy-cis-dodec-5-enoyl-[acyl-carrier protein] → H2O + trans-3-cis-5-dodecenoyl-[acyl-carrier protein] in the cytosol. 3-hydroxyacyl-[acyl-carrier-protein] dehydratase (n-C12:1) (EC 4.2.1.59, 4.2.1.58, 4.2.1.60, 4.2.1.61), encoded by MAHDIM_03190 or MAHDIM_04635.
- H+ + NADH + trans-3-cis-5-dodecenoyl-[acyl-carrier protein] ⇌ NAD + cis-dodec-5-enoyl-[acyl-carrier protein] in the cytosol. enoyl-[acyl-carrier-protein] reductase (NADH) (n-C12:1) (EC 1.3.1.9), encoded by MAHDIM_03195.
- H+ + Malonyl-acyl-carrierprotein- + cis-dodec-5-enoyl-[acyl-carrier protein] → CO2 + ACP + 3-oxo-cis-myristol-7-eoyl-[acyl-carrier protein] in the cytosol. 3-oxoacyl-[acyl-carrier-protein] synthase (n-C14:1) (EC 2.3.1.179, 2.3.1.41), encoded by MAHDIM_04625.
- (R)-3-hydroxy-cis-myristol-7-eoyl-[acyl-carrier protein] → H2O + trans-3-cis-7-myristoleoyl-[acyl-carrier protein] in the cytosol. 3-hydroxyacyl-[acyl-carrier-protein] dehydratase (n-C14:1) (EC 4.2.1.59, 4.2.1.58, 4.2.1.60, 4.2.1.61), encoded by MAHDIM_03190 or MAHDIM_04635.
- H+ + NADH + trans-3-cis-7-myristoleoyl-[acyl-carrier protein] ⇌ NAD + Tetradecenoyl-ACP in the cytosol. enoyl-[acyl-carrier-protein] reductase (NADH) (n-C14:1) (EC 1.3.1.9), encoded by MAHDIM_03195.
- H+ + Malonyl-acyl-carrierprotein- + Tetradecenoyl-ACP → CO2 + ACP + 3-oxo-cis-palm-9-eoyl-[acyl-carrier protein] in the cytosol. 3-oxoacyl-[acyl-carrier-protein] synthase (n-C16:1) (EC 2.3.1.179, 2.3.1.41), encoded by MAHDIM_04625.
- (R)-3-hydroxy-cis-palm-9-eoyl-[acyl-carrier protein] → H2O + trans-3-cis-9-palmitoleoyl-[acyl-carrier protein] in the cytosol. 3-hydroxyacyl-[acyl-carrier-protein] dehydratase (n-C16:1) (EC 4.2.1.59, 4.2.1.58, 4.2.1.60, 4.2.1.61), encoded by MAHDIM_03190 or MAHDIM_04635.
- H+ + NADH + trans-3-cis-9-palmitoleoyl-[acyl-carrier protein] ⇌ NAD + Hexadecenoyl-ACP in the cytosol. enoyl-[acyl-carrier-protein] reductase (NADH) (n-C16:1) (EC 1.3.1.9), encoded by MAHDIM_03195.
- H+ + Malonyl-acyl-carrierprotein- + Hexadecenoyl-ACP → CO2 + ACP + 3-oxo-cis-vacc-11-enoyl-[acyl-carrier protein] in the cytosol. 3-oxoacyl-[acyl-carrier-protein] synthase (n-C18:1) (EC 2.3.1.179, 2.3.1.41), encoded by MAHDIM_04625.
- R-3-Hydroxyoctadecanoyl-acyl-carrierprotein- → H2O + trans-octadec-2-enoyl-[acyl-carrier protein] in the cytosol. 3-hydroxyacyl-[acyl-carrier-protein] dehydratase (n-C18:0) (EC 4.2.1.59, 4.2.1.58, 4.2.1.60, 4.2.1.61), encoded by MAHDIM_03190 or MAHDIM_04635.
- (R)-3-hydroxy-cis-vacc-11-enoyl-[acyl-carrier protein] → H2O + trans-3-cis-11-vacceoyl-[acyl-carrier protein] in the cytosol. 3-hydroxyacyl-[acyl-carrier-protein] dehydratase (n-C18:1) (EC 4.2.1.59, 4.2.1.58, 4.2.1.60, 4.2.1.61), encoded by MAHDIM_03190 or MAHDIM_04635.
- H+ + NADH + trans-3-cis-11-vacceoyl-[acyl-carrier protein] ⇌ NAD + Octadecenoyl-ACP in the cytosol. enoyl-[acyl-carrier-protein] reductase (NADH) (n-C18:1) (EC 1.3.1.9), encoded by MAHDIM_03195.
- H+ + Malonyl-acyl-carrierprotein- + cis-dec-3-enoyl-[acyl-carrier protein] → CO2 + ACP + 3-oxo-cis-dodec-5-enoyl-[acyl-carrier protein] in the cytosol. 3-oxoacyl-[acyl-carrier-protein] synthase (n-C12:1) (EC 2.3.1.179, 2.3.1.41), encoded by MAHDIM_04625.
- 12 H+ + 8 NADPH + 4 Malonyl-acyl-carrierprotein- + Iso-C6:0 ACP → 4 H2O + 4 CO2 + 8 NADP + 4 ACP + Iso-C14:0 ACP in the cytosol. b-ketoacyl synthetase (Iso-C14:0) (EC 2.3.1.179, 2.3.1.41), encoded by MAHDIM_04625.
- 12 H+ + 8 NADPH + 4 Malonyl-acyl-carrierprotein- + Iso-C7:0 ACP → 4 H2O + 4 CO2 + 8 NADP + 4 ACP + iso-C15:0 ACP in the cytosol. b-ketoacyl synthetase (Iso-C15:0) (EC 2.3.1.179, 2.3.1.41), encoded by MAHDIM_04625.
- 15 H+ + 10 NADPH + 5 Malonyl-acyl-carrierprotein- + Fatty Acid (n-C5:0 ACP) → 5 H2O + 5 CO2 + 10 NADP + 5 ACP + pentadecanoyl-ACP (n-C15:0ACP) in the cytosol. b-ketoacyl synthetase (C15:0) (EC 2.3.1.179, 2.3.1.41), encoded by MAHDIM_04625.
- 15 H+ + 10 NADPH + 5 Malonyl-acyl-carrierprotein- + Iso-C6:0 ACP → 5 H2O + 5 CO2 + 10 NADP + 5 ACP + Iso-C16:0 ACP in the cytosol. b-ketoacyl synthetase (Iso-C16:0) (EC 2.3.1.179, 2.3.1.41), encoded by MAHDIM_04625.
- 18 H+ + 12 NADPH + 6 Malonyl-acyl-carrierprotein- + Fatty Acid (n-C5:0 ACP) → 6 H2O + 6 CO2 + 12 NADP + 6 ACP + heptadecanoyl-ACP (n-C17:0ACP) in the cytosol. b-ketoacyl synthetase (C17:0) (EC 2.3.1.179, 2.3.1.41), encoded by MAHDIM_04625.
- H+ + Malonyl-acyl-carrierprotein- → CO2 + Acetyl-ACP in the cytosol. MALONYL-ACPDECARBOX-RXN (EC 2.3.1.179, 2.3.1.41), encoded by MAHDIM_04625.
- H+ + Malonyl-acyl-carrierprotein- + Acetyl-ACP → CO2 + Acetoacetyl-ACP + ACP in the cytosol. Acyl-[acyl-carrier-protein]:malonyl-[acyl-carrier-protein] C-acyltransferase (decarboxylating) (EC 2.3.1.180), encoded by MAHDIM_04390 or MAHDIM_04605 or MAHDIM_04625.

Subsystem: gondoate biosynthesis (anaerobic)